One subsystem of AGORA2 Sarcina nov ERR2221238, a genome-scale metabolic model of Sarcina nov ERR2221238, version 2.01: 134 reactions and 112 genes.

1. Demand for ATP, Cytosolic
   ATP + H2O => ADP + H+ + phosphate  (cytosol)
   MetaNetX MNXR892

2. DNA replication
   => DNA replication  (cytosol)
   Genes: ERR2221238.contigs.RAST.CDS.167 and unknown gene and ERR2221238.contigs.RAST.CDS.2846 and ERR2221238.contigs.RAST.CDS.2803 and ERR2221238.contigs.RAST.CDS.1673 and ERR2221238.contigs.RAST.CDS.2580 and ERR2221238.contigs.RAST.CDS.1674 and ERR2221238.contigs.RAST.CDS.1488 and ERR2221238.contigs.RAST.CDS.106 and ERR2221238.contigs.RAST.CDS.1678 and ERR2221238.contigs.RAST.CDS.1487 and (ERR2221238.contigs.RAST.CDS.1022 or ERR2221238.contigs.RAST.CDS.1679) and ERR2221238.contigs.RAST.CDS.168 and (ERR2221238.contigs.RAST.CDS.1654 or ERR2221238.contigs.RAST.CDS.743 or ERR2221238.contigs.RAST.CDS.15 or ERR2221238.contigs.RAST.CDS.2384 or ERR2221238.contigs.RAST.CDS.3099) and ERR2221238.contigs.RAST.CDS.3699 and unknown gene and ERR2221238.contigs.RAST.CDS.2832 and ERR2221238.contigs.RAST.CDS.913 and ERR2221238.contigs.RAST.CDS.2730 and ERR2221238.contigs.RAST.CDS.912 and (ERR2221238.contigs.RAST.CDS.2343 or ERR2221238.contigs.RAST.CDS.2340) and (ERR2221238.contigs.RAST.CDS.407 or ERR2221238.contigs.RAST.CDS.1957) and unknown gene

3. Protein biosynthesis
   => Protein biosynthesis  (cytosol)
   Genes: ERR2221238.contigs.RAST.CDS.3580 and ERR2221238.contigs.RAST.CDS.1653 and ERR2221238.contigs.RAST.CDS.2893 and ERR2221238.contigs.RAST.CDS.2600 and ERR2221238.contigs.RAST.CDS.3566 and ERR2221238.contigs.RAST.CDS.883 and ERR2221238.contigs.RAST.CDS.3162 and ERR2221238.contigs.RAST.CDS.3573 and unknown gene and ERR2221238.contigs.RAST.CDS.2848 and ERR2221238.contigs.RAST.CDS.122 and unknown gene and ERR2221238.contigs.RAST.CDS.3582 and ERR2221238.contigs.RAST.CDS.3574 and ERR2221238.contigs.RAST.CDS.2606 and ERR2221238.contigs.RAST.CDS.2601 and unknown gene and ERR2221238.contigs.RAST.CDS.2602 and (ERR2221238.contigs.RAST.CDS.2770 or ERR2221238.contigs.RAST.CDS.2769) and ERR2221238.contigs.RAST.CDS.251 and ERR2221238.contigs.RAST.CDS.3564 and ERR2221238.contigs.RAST.CDS.3555 and ERR2221238.contigs.RAST.CDS.156 and ERR2221238.contigs.RAST.CDS.3569 and ERR2221238.contigs.RAST.CDS.2750 and ERR2221238.contigs.RAST.CDS.3208 and ERR2221238.contigs.RAST.CDS.3700 and ERR2221238.contigs.RAST.CDS.2779 and ERR2221238.contigs.RAST.CDS.3554 and (ERR2221238.contigs.RAST.CDS.3370 or ERR2221238.contigs.RAST.CDS.2297) and ERR2221238.contigs.RAST.CDS.1650 and (ERR2221238.contigs.RAST.CDS.1069 or ERR2221238.contigs.RAST.CDS.3583) and ERR2221238.contigs.RAST.CDS.1672 and ERR2221238.contigs.RAST.CDS.3562 and ERR2221238.contigs.RAST.CDS.3571 and ERR2221238.contigs.RAST.CDS.3590 and ERR2221238.contigs.RAST.CDS.884 and ERR2221238.contigs.RAST.CDS.3568 and ERR2221238.contigs.RAST.CDS.3556 and unknown gene and ERR2221238.contigs.RAST.CDS.3209 and ERR2221238.contigs.RAST.CDS.3557 and ERR2221238.contigs.RAST.CDS.2805 and ERR2221238.contigs.RAST.CDS.3559 and (ERR2221238.contigs.RAST.CDS.1071 or ERR2221238.contigs.RAST.CDS.1810) and ERR2221238.contigs.RAST.CDS.2607 and ERR2221238.contigs.RAST.CDS.815 and unknown gene and ERR2221238.contigs.RAST.CDS.1054 and ERR2221238.contigs.RAST.CDS.3572 and ERR2221238.contigs.RAST.CDS.1655 and ERR2221238.contigs.RAST.CDS.2814 and ERR2221238.contigs.RAST.CDS.2127 and unknown gene and ERR2221238.contigs.RAST.CDS.3565 and ERR2221238.contigs.RAST.CDS.3719 and ERR2221238.contigs.RAST.CDS.3108 and ERR2221238.contigs.RAST.CDS.3567 and unknown gene and ERR2221238.contigs.RAST.CDS.2836 and ERR2221238.contigs.RAST.CDS.3560 and ERR2221238.contigs.RAST.CDS.3591 and (ERR2221238.contigs.RAST.CDS.594 or ERR2221238.contigs.RAST.CDS.1646) and ERR2221238.contigs.RAST.CDS.3585 and ERR2221238.contigs.RAST.CDS.2716 and ERR2221238.contigs.RAST.CDS.3558 and ERR2221238.contigs.RAST.CDS.2125 and ERR2221238.contigs.RAST.CDS.3570 and ERR2221238.contigs.RAST.CDS.3161 and ERR2221238.contigs.RAST.CDS.2723 and ERR2221238.contigs.RAST.CDS.3581 and ERR2221238.contigs.RAST.CDS.1466 and ERR2221238.contigs.RAST.CDS.3561 and ERR2221238.contigs.RAST.CDS.2826 and ERR2221238.contigs.RAST.CDS.3563 and (ERR2221238.contigs.RAST.CDS.1313 or ERR2221238.contigs.RAST.CDS.2304) and ERR2221238.contigs.RAST.CDS.2840

4. RNA transcription
   => RNA transcription  (cytosol)
   Genes: ERR2221238.contigs.RAST.CDS.2603 and unknown genes and ERR2221238.contigs.RAST.CDS.2885 and ERR2221238.contigs.RAST.CDS.1671 and ERR2221238.contigs.RAST.CDS.145 and ERR2221238.contigs.RAST.CDS.2839 and ERR2221238.contigs.RAST.CDS.3584 and unknown gene and ERR2221238.contigs.RAST.CDS.2829 and ERR2221238.contigs.RAST.CDS.2604 and unknown gene and ERR2221238.contigs.RAST.CDS.1956

Boundary reactions, cytosol, leaves the system: 4-Hydroxy-benzyl alcohol; 5-deoxyribose; Hydroquinone.

Boundary reactions, cytosol, both ways: 4,5-dihydroxy-2,3-pentanedione; Produced biomass; Peptidoglycan polymer (n-1 subunits).

Boundary reactions, extracellular space, both ways: 1,5-Diaminopentane; meso-2,6-Diaminoheptanedioate; L-cysteate(1-); Acetate; Acetaldehyde; N-acetyl-D-glucosamine; Adenosylcobalamin; L-alanine; L-alanyl-L-aspartate; L-alanyl-L-glutamine; L-alanyl-L-glutamate; L-alanylglycine; L-alanyl-L-histidine; L-alanyl-L-leucine; L-alanyl-L-threonine; Allantoin; L-arabinose; Arabinotriose; Arbutin; L-arginine; (R)-3-hydroxybutyrate; Biotin; butanesulfonate; calcium(2+); Cob(I)alamin; Cob(II)alamin; Cadmium; cellobiose; L-cysteinylglycine; Chloride; Carbon dioxide; Co2+; chromate; cytosine; Cu2+; 2-deoxy-D-ribose; Ethanolamine; ethanesulfonate; Ethanol; Fe2+; Fe3+; Ferrichrome; Formate; D-Fructose; D-Galactose; galactitol; D-Glucosamine; glycolaldehyde; D-glucose; L-glutamine; L-glutamate; Glycyl-L-asparagine; Glycyl-L-aspartate; glycine betaine; Glycerol 3-phosphate; Gly-Cys; Glycyl-L-glutamine; Glycyl-L-glutamate; Glycylleucine; Glycyl-L-methionine; Glycylphenylalanine; Glycylproline; Glycyl-L-tyrosine; proton; Hydrogen; Water; hexanesulfonate; Hg2+; Hypoxanthine; L-isoleucine; Isethionic acid; potassium; L-leucine; L-lysine; Maltose; Maltohexaose; maltotriose; D-Mannose; mannotriose (beta-1,4); Melibiose; D-Methionine; L-methionine; L-methionyl-L-alanine; L-methionine-R-sulfoxide; L-Methionine Sulfoxide; magnesium; Mn2+; D-Mannitol; Molybdate; 3-(n-Morpholino)Propanesulfonic Acid; Menaquinone 7; methanesulfonate; Sodium; Ammonium; O2; octadecanoate (n-C18:0); Ornithine; Lead; L-phenylalanine; Protoheme; hydrogenphosphate; L-proline; Putrescine; D-ribose; Riboflavin; Salicin; D-glucitol; sulfate; Spermidine; Stachyose; Succinate; Sucrose; sulfoacetate; Taurine; Thiamin; Trehalose; L-tryptophan; L-tyrosine; uracil; Urea; L-valine; Xanthine; aldehydo-D-xylose; Zinc.

Subsystem: Exchange/demand reaction